Pathway: Glycine, serine and threonine metabolism - Actinomyces sp. oral taxon 897
KEGG pathway acto00260
Organism: Actinomyces sp. oral taxon 897 (Prokaryotes > Bacteria > Actinomycetota > Actinomyces)
Derived from the reference map by orthology, which does not show that the pathway is active here.
Class: Metabolism > Amino acid metabolism

Serine is derived from 3-phospho-D-glycerate, an intermediate of glycolysis, and glycine is derived from serine. Threonine is an essential amino acid, which animals cannot synthesize. In bacteria and plants, threonine is derived from aspartate.

[Threonine biosynthesis, aspartate => homoserine => threonine (module M00018, complete in this genome)]
(1) L-Aspartate => 4-Phospho-L-aspartate. ATP + L-Aspartate <=> ADP + 4-Phospho-L-aspartate (R00480, EC 2.7.2.4). Catalysed by aspartate kinase: C3V41_07975.
(2) 4-Phospho-L-aspartate => L-Aspartate 4-semialdehyde. L-Aspartate 4-semialdehyde + Orthophosphate + NADP+ <=> 4-Phospho-L-aspartate + NADPH + H+ (R02291, EC 1.2.1.11). Catalysed by aspartate-semialdehyde dehydrogenase: C3V41_07980.
(3) L-Aspartate 4-semialdehyde <=> L-Homoserine. L-Homoserine + NAD+ <=> L-Aspartate 4-semialdehyde + NADH + H+ (R01773, EC 1.1.1.3). Catalysed by homoserine dehydrogenase: C3V41_01105. Alternatively: L-Homoserine + NADP+ <=> L-Aspartate 4-semialdehyde + NADPH + H+ (R01775, EC 1.1.1.3). Catalysed by homoserine dehydrogenase: C3V41_01105.
(4) L-Homoserine => O-Phospho-L-homoserine. ATP + L-Homoserine <=> ADP + O-Phospho-L-homoserine (R01771, EC 2.7.1.39). Catalysed by homoserine kinase: C3V41_01110.
(5) O-Phospho-L-homoserine => L-Threonine. O-Phospho-L-homoserine + H2O <=> L-Threonine + Orthophosphate (R01466, EC 4.2.3.1). Catalysed by threonine synthase: thrC (C3V41_09315).

[Serine biosynthesis, glycerate-3P => serine (module M00020, complete in this genome)]
(1) 3-Phospho-D-glycerate <=> 3-Phosphonooxypyruvate. 3-Phospho-D-glycerate + NAD+ <=> 3-Phosphonooxypyruvate + NADH + H+ (R01513, EC 1.1.1.95). Catalysed by D-3-phosphoglycerate dehydrogenase / 2-oxoglutarate reductase: C3V41_09250.
(2) 3-Phosphonooxypyruvate <=> O-Phospho-L-serine. O-Phospho-L-serine + 2-Oxoglutarate <=> 3-Phosphonooxypyruvate + L-Glutamate (R04173, EC 2.6.1.52). Catalysed by phosphoserine aminotransferase: C3V41_09255.
(3) O-Phospho-L-serine => L-Serine. O-Phospho-L-serine + H2O <=> L-Serine + Orthophosphate (R00582, EC 3.1.3.3). Catalysed by phosphoserine phosphatase: serB (C3V41_02765).

[Further reactions]
* Glycine <=> L-Serine. 5,10-Methylenetetrahydrofolate + Glycine + H2O <=> Tetrahydrofolate + L-Serine (R00945, EC 2.1.2.1). Catalysed by glycine hydroxymethyltransferase: C3V41_05470.
* L-Serine => Pyruvate. L-Serine <=> Pyruvate + Ammonia (R00220, EC 4.3.1.17, 4.3.1.19). Catalysed by L-serine dehydratase: C3V41_09505; threonine dehydratase: ilvA (C3V41_10550).
* [Protein]-S8-aminomethyldihydrolipoyllysine + Tetrahydrofolate <=> Dihydrolipoylprotein + 5,10-Methylenetetrahydrofolate + Ammonia (R04125, EC 2.1.2.10). Catalysed by glycine cleavage system T protein (aminomethyltransferase): C3V41_01680.
* Glycine <=> L-2-Amino-3-oxobutanoic acid. Acetyl-CoA + Glycine <=> CoA + L-2-Amino-3-oxobutanoic acid (R00371, EC 2.3.1.29). Catalysed by glycine C-acetyltransferase: C3V41_09635.
* L-Threonine => 2-Oxobutanoate. L-Threonine <=> 2-Oxobutanoate + Ammonia (R00996, EC 4.3.1.19). Catalysed by threonine dehydratase: ilvA.
* L-Threonine => L-2-Amino-3-oxobutanoic acid. L-Threonine + NAD+ <=> L-2-Amino-3-oxobutanoic acid + NADH + H+ (R01465, EC 1.1.1.103). Catalysed by threonine 3-dehydrogenase: C3V41_09640.
* L-Serine => L-Tryptophan. L-Serine + Indoleglycerol phosphate <=> L-Tryptophan + D-Glyceraldehyde 3-phosphate + H2O (R02722, EC 4.2.1.20). Catalysed by tryptophan synthase alpha chain: C3V41_04285; tryptophan synthase beta chain: trpB (C3V41_04265).
* D-Glycerate => 2-Phospho-D-glycerate. D-Glycerate + ATP <=> 2-Phospho-D-glycerate + ADP (R08572, EC 2.7.1.165). Catalysed by glycerate 2-kinase: C3V41_02500, C3V41_03470.
* 2-Phospho-D-glycerate <=> 3-Phospho-D-glycerate (R01518, EC 5.4.2.11). Catalysed by 2,3-bisphosphoglycerate-dependent phosphoglycerate mutase: gpmA (C3V41_10415); 2,3-bisphosphoglycerate-dependent phosphoglycerate mutase: C3V41_02570.

[Other genes on the map]
* gcvH (C3V41_01675): glycine cleavage system protein H [K02437]

[Compounds on the reference map, across all species]
CO2; Ammonia; Pyruvate; Glycine; Glyoxylate; L-Aspartate; L-Serine; L-Tryptophan; L-Cysteine; Tetrahydrofolate; 2-Oxobutanoate; Choline; 5,10-Methylenetetrahydrofolate; Hydroxypyruvate; L-Threonine; 3-Phospho-D-glycerate; Sarcosine; D-Glycerate; L-Homoserine; Creatine; 5-Aminolevulinate; L-Aspartate 4-semialdehyde; Methylglyoxal; Betaine aldehyde; Guanidinoacetate; 2-Phospho-D-glycerate; Betaine; D-Serine; 1,3-Diaminopropane; O-Phospho-L-serine; N,N-Dimethylglycine; O-Phospho-L-homoserine; [Protein]-S8-aminomethyldihydrolipoyllysine; Aminoacetone; Lipoylprotein; L-Cystathionine; Phosphatidylserine; Dihydrolipoylprotein; 4-Phospho-L-aspartate; (R)-1-Aminopropan-2-ol; 3-Phosphonooxypyruvate; L-2,4-Diaminobutanoate; L-2-Amino-3-oxobutanoic acid; L-Allothreonine; Ectoine; N(gamma)-Acetyldiaminobutyrate; 5-Hydroxyectoine; N(alpha)-Acetyl-L-2,4-diaminobutyrate

[Modules complete in this genome]
* Serine biosynthesis, glycerate-3P => serine (M00020)
* Threonine biosynthesis, aspartate => homoserine => threonine (M00018)

[Related pathways]
* Glycolysis / Gluconeogenesis; Citrate cycle (TCA cycle); Purine metabolism; Alanine, aspartate and glutamate metabolism; Cysteine and methionine metabolism; Valine, leucine and isoleucine biosynthesis; Lysine biosynthesis; Arginine and proline metabolism; Cyanoamino acid metabolism; D-Amino acid metabolism; Glycerophospholipid metabolism; Sphingolipid metabolism; Pyruvate metabolism; Glyoxylate and dicarboxylate metabolism; Propanoate metabolism; Methane metabolism; Porphyrin metabolism; Sulfur metabolism
